mitomodels (opencobra/cobratoolbox): beta-Alanine metabolism
Organism: Homo sapiens
3 reactions and 9 genes.

- H2O + NAD+ + beta-Aminopropion aldehyde => 2 H+ + NADH + beta-alanine in the mitochondrion. beta-Aminopropion aldehyde:NAD+ oxidoreductase (m) (EC 1.5.1.12), encoded by (ALDH4A1) or (ALDH2) or (ALDH4A1) or (ALDH1B1).
- 2-Oxoglutarate + beta-alanine <=> L-glutamate(1-) + 3-oxopropanoate in the mitochondrion. 3-Aminopropanoate:2-oxoglutarate aminotransferase (m) (EC 2.6.19.4), encoded by (ABAT) or (ABAT). PMID 15304357.
- H2O + acryloyl-CoA(4-) => 3-hydroxypropanoyl-CoA(4-) in the mitochondrion. Propenoyl-CoA hydrolase (m) (EC 4.2.1.17), encoded by (ECHS1) or (HADHA) and (HADHB) or (AUH) or (EHHADH). PMID 8824301. SAB made up name because name in KEGG seemed wrong. in vitro assay